Pentose and glucuronate interconversions in Bacillus velezensis UCMB5036
Subsystem of AGORA2 Bacillus velezensis UCMB5036, a genome-scale metabolic model of Bacillus velezensis UCMB5036, version 2.01. It holds 12 reactions and 12 genes.

1. L-arabinitol:NADP oxidoreductase, EC 1.1.1.21
   L-arabinitol + Nicotinamide adenine dinucleotide phosphate <=> L-arabinose + proton + Nicotinamide adenine dinucleotide phosphate - reduced  (cytosol)
   Genes: Bacillus_velezensis_UCMB5036__.RAST.CDS.3120 or Bacillus_velezensis_UCMB5036__.RAST.CDS.199 or Bacillus_velezensis_UCMB5036__.RAST.CDS.2686

2. L-arabinose isomerase, EC 5.3.1.4
   L-arabinose <=> L-Ribulose  (cytosol)
   Genes: Bacillus_velezensis_UCMB5036__.RAST.CDS.2662

3. altronate hydrolase, EC 4.2.1.7
   D-Altronate => 2-Dehydro-3-deoxy-D-gluconate + Water  (cytosol)
   Genes: Bacillus_velezensis_UCMB5036__.RAST.CDS.1202

4. 2-dehydro-3-deoxygluconokinase, EC 2.7.1.178, 2.7.1.45
   2-Dehydro-3-deoxy-D-gluconate + ATP => 2-Dehydro-3-deoxy-D-gluconate 6-phosphate + ADP + proton  (cytosol)
   Genes: Bacillus_velezensis_UCMB5036__.RAST.CDS.1827

5. glucuronate isomerase (D-glucuronate), EC 5.3.1.12
   D-glucuronate <=> D-Fructuronate  (cytosol)
   Genes: Bacillus_velezensis_UCMB5036__.RAST.CDS.1198

6. Mannonate oxidoreductase, EC 1.1.1.57
   D-Mannonate + Nicotinamide adenine dinucleotide <=> D-Fructuronate + proton + Nicotinamide adenine dinucleotide - reduced  (cytosol)
   Genes: Bacillus_velezensis_UCMB5036__.RAST.CDS.1831

7. glucuronate isomerase (D-galacturonate), EC 5.3.1.12
   D-Galacturonate <=> D-Tagaturonate  (cytosol)
   Genes: Bacillus_velezensis_UCMB5036__.RAST.CDS.1198

8. tagaturonate reductase, EC 1.1.1.58
   D-Altronate + Nicotinamide adenine dinucleotide <=> proton + Nicotinamide adenine dinucleotide - reduced + D-Tagaturonate  (cytosol)
   Genes: Bacillus_velezensis_UCMB5036__.RAST.CDS.1201

9. D-mannonate hydrolyase, EC 4.2.1.8
   D-Mannonate => 2-Dehydro-3-deoxy-D-gluconate + Water  (cytosol)
   Genes: Bacillus_velezensis_UCMB5036__.RAST.CDS.1830

10. L-ribulose-phosphate 4-epimerase, EC 5.1.3.4
   L-Ribulose 5-phosphate <=> D-xylulose 5-phosphate(2-)  (cytosol)
   Genes: Bacillus_velezensis_UCMB5036__.RAST.CDS.2660

11. UDPglucoseNAD+ oxidoreductase, EC 1.1.1.22
   Water + 2 Nicotinamide adenine dinucleotide + UDPglucose <=> 3 proton + 2 Nicotinamide adenine dinucleotide - reduced + UDP-D-glucuronate  (cytosol)

12. xylose isomerase, EC 5.3.1.5
   aldehydo-D-xylose <=> D-xylulose  (cytosol)
   Genes: Bacillus_velezensis_UCMB5036__.RAST.CDS.1758